One subsystem of Path2Models BMID000000141572, a genome-scale metabolic model of Parvularcula bermudensis (strain ATCC BAA-594 / HTCC2503 / KCTC 12087): 14 reactions and 15 genes.
The model assigns no subsystems; reactions are grouped by the KEGG pathway of their KEGG reaction, so a group may be only a fragment of its pathway. Arrows are two-way because the pipeline did not curate directions.

reaction | equation | compartment | EC | gene rule | PMID
D-fructose-1,6-bisphosphate D-glyceraldehyde-3-phosphate-lyase (glycerone-phosphate-forming) | D-fructofuranose 1,6-bisphosphate(4-) <-> D-glyceraldehyde 3-phosphate + glycerone phosphate | intracellular | 4.1.2.13 | PB2503_02727 or MetaCyc_GI0G_453_MONOMER | -
D-glyceraldehyde-3-phosphate aldose-ketose-isomerase | glycerone phosphate <-> D-glyceraldehyde 3-phosphate | intracellular | 5.3.1.1 | PB2503_13224 or MetaCyc_GI0G_2552_MONOMER | -
D-Fructose 1-phosphate D-glyceraldehyde-3-phosphate-lyase | D-glyceraldehyde + glycerone phosphate <-> D-fructofuranose 1-phosphate(2-) | intracellular | 4.1.2.13 | PB2503_02727 or MetaCyc_GI0G_453_MONOMER | -
D-Fructose-1,6-bisphosphate 1-phosphohydrolase | H2O + D-fructofuranose 1,6-bisphosphate(4-) <-> beta-D-fructofuranose 6-phosphate(2-) + phosphate | intracellular | 3.1.3.11 | PB2503_10214 or MetaCyc_GI0G_1946_MONOMER | -
ATP:D-fructose-6-phosphate 1-phosphotransferase | H(+) + D-fructofuranose 1,6-bisphosphate(4-) + ADP <-> ATP + beta-D-fructofuranose 6-phosphate(2-) | intracellular | 2.7.1.11 | PB2503_10214 | -
diphosphate:D-fructose-6-phosphate 1-phosphotransferase | H(+) + D-fructofuranose 1,6-bisphosphate(4-) + phosphate <-> diphosphate(3-) + beta-D-fructofuranose 6-phosphate(2-) | intracellular | 2.7.1.90 | PB2503_10214 | -
D-mannose-6-phosphate aldose-ketose-isomerase | beta-D-fructofuranose 6-phosphate(2-) <-> D-mannopyranose 6-phosphate(2-) | intracellular | 5.3.1.8 | MetaCyc_GI0G_1345_MONOMER | -
Protein-N(pai)-phosphohistidine:sugar N(pai)-phosphotransferase | 2 H(+) + D-mannopyranose 6-phosphate(2-) + Protein histidine <-> D-mannopyranose + Protein N(pi)-phospho-L-histidine | intracellular | 2.7.1.69 | PB2503_03997 | -
ATP:D-mannose 6-phosphotransferase | H(+) + D-mannopyranose 6-phosphate(2-) + ADP <-> D-mannopyranose + ATP | intracellular | 2.7.1.1, 2.7.1.7 | PB2503_03997 | -
D-mannose 6-phosphate 1,6-phosphomutase | alpha-D-mannose 1-phosphate(2-) <-> D-mannopyranose 6-phosphate(2-) | intracellular | 5.4.2.8 | PB2503_01217 or MetaCyc_GI0G_147_MONOMER or MetaCyc_GI0G_1570_MONOMER | -
GTP:alpha-D-mannose-1-phosphate guanylyltransferase | H(+) + GTP + alpha-D-mannose 1-phosphate(2-) <-> diphosphate(3-) + GDP-alpha-D-mannose | intracellular | 2.7.7.13 | MetaCyc_GI0G_1345_MONOMER | -
GDP-mannose 4,6-hydro-lyase (GDP-4-dehydro-6-deoxy-D-mannose-forming) | H2O + GDP-4-dehydro-6-deoxy-alpha-D-mannose(2-) <-> GDP-alpha-D-mannose | intracellular | 4.2.1.47 | PB2503_07414 or MetaCyc_GI0G_1385_MONOMER | -
GDP-L-fucose:NADP+ 4-oxidoreductase (3,5-epimerizing) | H(+) + GDP-4-dehydro-6-deoxy-alpha-D-mannose(2-) + NADPH <-> GDP-beta-L-fucose(2-) + NADP(+) | intracellular | 1.1.1.271 | PB2503_07419 or MetaCyc_GI0G_1386_MONOMER | -
R02438 | L-rhamnofuranose <-> L-rhamnopyranose | intracellular | - | - | -

Subsystem: Fructose and mannose metabolism